D-galactarate degradation I in an organism or community that the file does not name
Subsystem of bin1 (pavan-kumar-s/community_modelling), a genome-scale metabolic model of an organism or community that the file does not name. It holds 6 reactions and 7 genes.

reaction | equation | compartment | EC | gene rule | PMID
galactarate hydro-lyase (5-dehydro-4-deoxy-D-glucarate-forming) | D-Mucic acid => H2O + 5-Dehydro-4-deoxy-D-glucarate | cytosol | 4.2.1.42 | NODE_2_662390_663958 or NODE_2_645079_643601 | -
5-Dehydro-4-deoxy-D-glucarate tartronate-semialdehyde-lyase | 5-Dehydro-4-deoxy-D-glucarate <=> Pyruvate + Tartronate semialdehyde | cytosol | 4.1.2.20 | NODE_2_661905_661138 or NODE_5_65640_64897 | -
rxn02346 | Pyruvate + Tartronate semialdehyde <=> 2-Dehydro-3-deoxy-D-glucarate | cytosol | 4.1.2.20 | NODE_2_661905_661138 or NODE_5_65640_64897 | -
(R)-Glycerate:NAD+ oxidoreductase | H+ + Tartronate semialdehyde + NADH => NAD + Glycerate | cytosol | 1.1.1.60 | NODE_2_661102_660221 | -
ATP:(R)-glycerate 2-phosphotransferase | ATP + Glycerate => H+ + ADP + 2-Phospho-D-glycerate | cytosol | 2.7.1.165 | NODE_2_660152_659010 or NODE_2_199184_198057 | -
(R)-Glycerate:NADP+ oxidoreductase | H+ + Tartronate semialdehyde + NADPH => NADP + Glycerate | cytosol | 1.1.1.60 | NODE_2_661102_660221 | -

Genes: NODE_2_661102_660221, NODE_2_661905_661138, NODE_5_65640_64897, NODE_2_662390_663958, NODE_2_645079_643601, NODE_2_660152_659010, NODE_2_199184_198057